Phenylalanine metabolism in Clostridium saudiense (metagenomic species pangenome msp_0362)
Subsystem of Gut microbiome atlas model msp_0362, a genome-scale metabolic model of Clostridium saudiense (metagenomic species pangenome msp_0362). It holds 14 reactions.
The model file names no subsystems; reactions are grouped by the subsystem or pathway that their identifiers have in BiGG, VMH, KEGG or MetaCyc, so a group may be only a fragment of its pathway.

1. acetaldehyde:NAD+ oxidoreductase (CoA-acetylating) (rxn00171), EC 1.2.1.10
   NAD + CoA + Acetaldehyde => NADH + Acetyl-CoA + H+  (cytosol)

2. L-Phenylalanine:2-oxoglutarate aminotransferase (rxn00493), EC 2.6.1.1, 2.6.1.1, 2.6.1.9, 2.6.1.5, 2.6.1.57, 2.6.1.58, 2.6.1.9
   2-Oxoglutarate + L-Phenylalanine <=> L-Glutamate + Phenylpyruvate  (cytosol)

3. D-Phenylalanine:2-oxoglutarate aminotransferase (rxn01156), EC 2.6.1.21
   2-Oxoglutarate + D-Phenylalanine <=> Phenylpyruvate + D-Glutamate  (cytosol)

4. 4-hydroxy-2-oxopentanoate pyruvate-lyase (rxn00540), EC 4.1.3.39
   Pyruvate + Acetaldehyde <=> 4-Hydroxy-2-oxovalerate  (cytosol)

5. N-Benzoylglycine amidohydrolase (rxn01037), EC 3.5.1.32
   H2O + Hippurate <=> Glycine + Benzoate  (cytosol)

6. S-Adenosyl-L-methionine:caffeoyl-CoA 3-O-methyltransferase (rxn01426), EC 2.1.1.104
   S-Adenosyl-L-methionine + Caffeoyl-CoA => S-Adenosyl-homocysteine + H+ + Feruloyl-CoA  (cytosol)

7. Phenylpropanoate:NAD+ delta2-oxidoreductase (rxn01610), EC 1.3.1.31
   NADH + H+ + (E)-Cinnamate => NAD + Phenylpropanoate  (cytosol)

8. Phenylglyoxylate:NAD+ oxidoreductase (rxn01772), EC 1.2.1.58
   NAD + CoA + Benzoylformate => NADH + CO2 + Benzoyl-CoA  (cytosol)

9. 2-phenylacetamide amidohydrolase (rxn01843), EC 3.5.1.4
   H2O + H+ + 2-Phenylacetamide <=> NH3 + PACT  (cytosol)

10. Phenylacetaldehyde:NAD+ oxidoreductase (rxn01840), EC 1.2.1.39, 1.2.1.5
   NADH + H+ + PACT => H2O + NAD + alpha-Tolualdehyde  (cytosol)

11. 2-oxopent-4-enoate hydratase (rxn01893), EC 4.2.1.80
   H2O + Oxopent-4-enoate => 4-Hydroxy-2-oxovalerate  (cytosol)

12. 2,3-dihydroxypheylpropionate 1,2-dioxygenase (rxn03038), EC 1.13.11.16
   O2 + 2,3-Dihydroxyphenylpropanoate => H+ + 2-Hydroxy-6-oxonona-2,4-diene-1,9-dioate  (cytosol)

13. 2,3-dihydroxycinnamate 1,2-dioxygenase (rxn04603), EC 1.13.11.16
   O2 + 2,3-dihydroxicinnamic acid => H+ + 2-Hydroxy-6-ketononatrienedioate  (cytosol)

14. (S)-3-hydroxyacyl-CoA:NAD+ oxidoreductase (rxn04750), EC 1.1.1.35
   NADH + H+ + 3-Oxoadipyl-CoA => NAD + (3S)-3-Hydroxyadipyl-CoA  (cytosol)